One subsystem of AGORA2 Escherichia coli O104 H4 str H112180282, a genome-scale metabolic model of Escherichia coli O104 H4 str H112180282, version 2.01: 1159 reactions (part 5 of 6).

reaction | equation | compartment | EC | gene rule | PMID
mannitol transport via PEP:Pyr PTS, periplasmatic | D-Mannitol [periplasm] + Phosphoenolpyruvate [cytosol] => D-Mannitol 1-phosphate [cytosol] + Pyruvate [cytosol] | several | - | - | -
3-(n-Morpholino)Propanesulfonic Acid diffusion extracellular to periplasm | 3-(n-Morpholino)Propanesulfonic Acid [extracellular space] <=> 3-(n-Morpholino)Propanesulfonic Acid [periplasm] | several | - | - | -
MOPS transport via ABC system, periplasmatic | ATP [cytosol] + H2O [cytosol] + 3-(n-Morpholino)Propanesulfonic Acid [periplasm] => ADP [cytosol] + H+ [cytosol] + 3-(n-Morpholino)Propanesulfonic Acid [cytosol] + phosphate [cytosol] | several | - | - | -
Menaquinone 7 secretion, periplasmatic | Menaquinone 7 [cytosol] => Menaquinone 7 [periplasm] | several | - | - | -
Menaquinone 7 diffusion extracellular to periplasm | Menaquinone 7 [extracellular space] <=> Menaquinone 7 [periplasm] | several | - | - | -
Morphine 3-Glucuronide diffusion extracellular to periplasm | Morphine 3-Glucuronide [extracellular space] <=> Morphine 3-Glucuronide [periplasm] | several | - | - | -
Glucuronate transport in via proton symport Morphine 3-Glucuronide, periplasmatic | H+ [periplasm] + Morphine 3-Glucuronide [periplasm] => H+ [cytosol] + Morphine 3-Glucuronide [cytosol] | several | - | - | -
Morphine 6-Glucuronide diffusion extracellular to periplasm | Morphine 6-Glucuronide [extracellular space] <=> Morphine 6-Glucuronide [periplasm] | several | - | - | -
Glucuronate transport in via proton symport Morphine 6-Glucuronide, periplasmatic | H+ [periplasm] + Morphine 6-Glucuronide [periplasm] => H+ [cytosol] + Morphine 6-Glucuronide [cytosol] | several | - | - | -
beta-glucuronidase reaction product export Morphine, periplasmatic | Morphine [cytosol] => Morphine [periplasm] | several | - | - | -
Morphine diffusion extracellular to periplasm | Morphine [extracellular space] <=> Morphine [periplasm] | several | - | - | -
methanesulfonate diffusion extracellular to periplasm | methanesulfonate [extracellular space] <=> methanesulfonate [periplasm] | several | - | - | -
methanesulfonate transport via ABC system (periplasm), periplasmatic | ATP [cytosol] + H2O [cytosol] + methanesulfonate [periplasm] => ADP [cytosol] + H+ [cytosol] + methanesulfonate [cytosol] + phosphate [cytosol] | several | - | - | -
Transport of Thf, Extracellular , periplasmatic | 5-Methyltetrahydrofolate [cytosol] => 5-Methyltetrahydrofolate [periplasm] | several | - | - | -
Metronidazole Beta-D-Glucuronide diffusion extracellular to periplasm | Metronidazole Beta-D-Glucuronide [extracellular space] <=> Metronidazole Beta-D-Glucuronide [periplasm] | several | - | - | -
Glucuronate transport in via proton symport Metronidazole Beta-D-Glucuronide, periplasmatic | H+ [periplasm] + Metronidazole Beta-D-Glucuronide [periplasm] => H+ [cytosol] + Metronidazole Beta-D-Glucuronide [cytosol] | several | - | - | -
beta-glucuronidase reaction product export Metronidazole, periplasmatic | Metronidazole [cytosol] => Metronidazole [periplasm] | several | - | - | -
Metronidazole diffusion extracellular to periplasm | Metronidazole [extracellular space] <=> Metronidazole [periplasm] | several | - | - | -
Sodium diffusion extracellular to periplasm | Sodium [extracellular space] <=> Sodium [periplasm] | several | - | - | -
Nicotinic acid transport by proton symport reversible, periplasmatic | H+ [cytosol] + Nicotinate [cytosol] <=> H+ [periplasm] + Nicotinate [periplasm] | several | - | - | -
Nicotinate diffusion extracellular to periplasm | Nicotinate [extracellular space] <=> Nicotinate [periplasm] | several | - | - | -
Sodium Proton Antiporter (H:Na Is 1:1), periplasmatic | H+ [periplasm] + Sodium [cytosol] <=> H+ [cytosol] + Sodium [periplasm] | several | - | - | -
Nicotinamide transport by proton symport reversible, periplasmatic | H+ [cytosol] + Nicotinamide [cytosol] <=> H+ [periplasm] + Nicotinamide [periplasm] | several | - | - | -
Nicotinamide diffusion extracellular to periplasm | Nicotinamide [extracellular space] <=> Nicotinamide [periplasm] | several | - | - | -
Nitrosochloramphenicol diffusion extracellular to periplasm | Nitrosochloramphenicol [extracellular space] <=> Nitrosochloramphenicol [periplasm] | several | - | - | -
Transport of Ammonium ion, periplasmatic | Ammonium [periplasm] <=> Ammonium [cytosol] | several | - | - | -
Ammonium diffusion extracellular to periplasm | Ammonium [extracellular space] <=> Ammonium [periplasm] | several | - | - | -
NMN diffusion extracellular to periplasm | NMN [extracellular space] <=> NMN [periplasm] | several | - | - | -
NMN permease, periplasmatic | NMN [periplasm] => NMN [cytosol] | several | - | - | -
Nitrite diffusion extracellular to periplasm | Nitrite [extracellular space] <=> Nitrite [periplasm] | several | - | - | -
nitrite transport in via proton symport, irreversible, periplasmatic | H+ [periplasm] + Nitrite [periplasm] => H+ [cytosol] + Nitrite [cytosol] | several | - | - | -
nitrate transport in via nitrite antiport, periplasmatic | Nitrite [cytosol] + Nitrate [periplasm] => Nitrite [periplasm] + Nitrate [cytosol] | several | - | - | -
Nitrate diffusion extracellular to periplasm | Nitrate [extracellular space] <=> Nitrate [periplasm] | several | - | - | -
nitrate transport via ABC system, periplasmatic | ATP [cytosol] + H2O [cytosol] + Nitrate [periplasm] => ADP [cytosol] + H+ [cytosol] + Nitrate [cytosol] + phosphate [cytosol] | several | 3.6.3.26 | - | -
nitrate transport in via proton symport, periplasmatic | H+ [periplasm] + Nitrate [periplasm] => H+ [cytosol] + Nitrate [cytosol] | several | - | - | -
Nisoldipine (M5) Glucuronide diffusion extracellular to periplasm | Nisoldipine (M5) Glucuronide [extracellular space] <=> Nisoldipine (M5) Glucuronide [periplasm] | several | - | - | -
Glucuronate transport in via proton symport Nisoldipine (M5) Glucuronide, periplasmatic | H+ [periplasm] + Nisoldipine (M5) Glucuronide [periplasm] => H+ [cytosol] + Nisoldipine (M5) Glucuronide [cytosol] | several | - | - | -
beta-glucuronidase reaction product export Nisoldipine (M5), periplasmatic | Nisoldipine (M5) [cytosol] => Nisoldipine (M5) [periplasm] | several | - | - | -
Nisoldipine (M5) diffusion extracellular to periplasm | Nisoldipine (M5) [extracellular space] <=> Nisoldipine (M5) [periplasm] | several | - | - | -
Norverapamil Glucuronide diffusion extracellular to periplasm | Norverapamil Glucuronide [extracellular space] <=> Norverapamil Glucuronide [periplasm] | several | - | - | -
Glucuronate transport in via proton symport Norverapamil Glucuronide, periplasmatic | H+ [periplasm] + Norverapamil Glucuronide [periplasm] => H+ [cytosol] + Norverapamil Glucuronide [cytosol] | several | - | - | -
Norverapamil diffusion extracellular to periplasm | Norverapamil [extracellular space] <=> Norverapamil [periplasm] | several | - | - | -
Nitrazepam, Benzalin, Neozepam diffusion extracellular to periplasm | Nitrazepam, Benzalin, Neozepam [extracellular space] <=> Nitrazepam, Benzalin, Neozepam [periplasm] | several | - | - | -
N-Hydroxylated Phenacetin Glucuronide diffusion extracellular to periplasm | N-Hydroxylated Phenacetin Glucuronide [extracellular space] <=> N-Hydroxylated Phenacetin Glucuronide [periplasm] | several | - | - | -
Glucuronate transport in via proton symport N-Hydroxylated Phenacetin Glucuronide, periplasmatic | N-Hydroxylated Phenacetin Glucuronide [periplasm] + H+ [periplasm] => N-Hydroxylated Phenacetin Glucuronide [cytosol] + H+ [cytosol] | several | - | - | -
beta-glucuronidase reaction product export N-Hydroxylated Phenacetin, periplasmatic | N-Hydroxylated Phenacetin [cytosol] => N-Hydroxylated Phenacetin [periplasm] | several | - | - | -
N-Hydroxylated Phenacetin diffusion extracellular to periplasm | N-Hydroxylated Phenacetin [extracellular space] <=> N-Hydroxylated Phenacetin [periplasm] | several | - | - | -
O2 transport in via diffusion, periplasmatic | O2 [periplasm] => O2 [cytosol] | several | - | - | -
O2 diffusion extracellular to periplasm | O2 [extracellular space] <=> O2 [periplasm] | several | - | - | -
octadecanoate (n-C18:0) diffusion extracellular to periplasm | octadecanoate (n-C18:0) [extracellular space] <=> octadecanoate (n-C18:0) [periplasm] | several | - | - | -
Octadecanoate transport via proton symport, periplasmatic | H+ [periplasm] + octadecanoate (n-C18:0) [periplasm] => H+ [cytosol] + octadecanoate (n-C18:0) [cytosol] | several | - | - | -
O-Desmethylepigalantamine Glucuronide diffusion extracellular to periplasm | O-Desmethylepigalantamine Glucuronide [extracellular space] <=> O-Desmethylepigalantamine Glucuronide [periplasm] | several | - | - | -
Glucuronate transport in via proton symport O-Desmethylepigalantamine Glucuronide, periplasmatic | H+ [periplasm] + O-Desmethylepigalantamine Glucuronide [periplasm] => H+ [cytosol] + O-Desmethylepigalantamine Glucuronide [cytosol] | several | - | - | -
beta-glucuronidase reaction product export O-Desmethylepigalantamine, periplasmatic | O-Desmethylepigalantamine [cytosol] => O-Desmethylepigalantamine [periplasm] | several | - | - | -
O-Desmethylepigalantamine diffusion extracellular to periplasm | O-Desmethylepigalantamine [extracellular space] <=> O-Desmethylepigalantamine [periplasm] | several | - | - | -
O-Desmethylgalantamine Glucuronide diffusion extracellular to periplasm | O-Desmethylgalantamine Glucuronide [extracellular space] <=> O-Desmethylgalantamine Glucuronide [periplasm] | several | - | - | -
Glucuronate transport in via proton symport O-Desmethylgalantamine Glucuronide, periplasmatic | H+ [periplasm] + O-Desmethylgalantamine Glucuronide [periplasm] => H+ [cytosol] + O-Desmethylgalantamine Glucuronide [cytosol] | several | - | - | -
beta-glucuronidase reaction product export O-Desmethylgalantamine, periplasmatic | O-Desmethylgalantamine [cytosol] => O-Desmethylgalantamine [periplasm] | several | - | - | -
O-Desmethylgalantamine diffusion extracellular to periplasm | O-Desmethylgalantamine [extracellular space] <=> O-Desmethylgalantamine [periplasm] | several | - | - | -
Etravarine Monohydroxylated Glucuronide (M7) diffusion extracellular to periplasm | Etravarine Monohydroxylated Glucuronide (M7) [extracellular space] <=> Etravarine Monohydroxylated Glucuronide (M7) [periplasm] | several | - | - | -
Glucuronate transport in via proton symport Etravarine Monohydroxylated Glucuronide (M7), periplasmatic | H+ [periplasm] + Etravarine Monohydroxylated Glucuronide (M7) [periplasm] => H+ [cytosol] + Etravarine Monohydroxylated Glucuronide (M7) [cytosol] | several | - | - | -
beta-glucuronidase reaction product export Etravarine Monohydroxylated (M1  M2  M3), periplasmatic | Etravarine Monohydroxylated (M1, M2, M3) [cytosol] => Etravarine Monohydroxylated (M1, M2, M3) [periplasm] | several | - | - | -
Etravarine Monohydroxylated (M1, M2, M3) diffusion extracellular to periplasm | Etravarine Monohydroxylated (M1, M2, M3) [extracellular space] <=> Etravarine Monohydroxylated (M1, M2, M3) [periplasm] | several | - | - | -
Phenobarbital O-Glucuronide diffusion extracellular to periplasm | Phenobarbital O-Glucuronide [extracellular space] <=> Phenobarbital O-Glucuronide [periplasm] | several | - | - | -
Glucuronate transport in via proton symport Phenobarbital O-Glucuronide, periplasmatic | H+ [periplasm] + Phenobarbital O-Glucuronide [periplasm] => H+ [cytosol] + Phenobarbital O-Glucuronide [cytosol] | several | - | - | -
beta-glucuronidase reaction product export P-Hydroxyphenobarbital, periplasmatic | P-Hydroxyphenobarbital [cytosol] => P-Hydroxyphenobarbital [periplasm] | several | - | - | -
P-Hydroxyphenobarbital diffusion extracellular to periplasm | P-Hydroxyphenobarbital [extracellular space] <=> P-Hydroxyphenobarbital [periplasm] | several | - | - | -
Oxalate secretion by diffusion, periplasmatic | oxalate(2-) [cytosol] => oxalate(2-) [periplasm] | several | - | - | -
oxalate(2-) diffusion extracellular to periplasm | oxalate(2-) [extracellular space] <=> oxalate(2-) [periplasm] | several | - | - | -
phenylacetate diffusion extracellular to periplasm | phenylacetate [extracellular space] <=> phenylacetate [periplasm] | several | - | - | -
phenylacetate transport in via proton symporter, periplasmatic | H+ [periplasm] + phenylacetate [periplasm] <=> H+ [cytosol] + phenylacetate [cytosol] | several | - | - | -
Lead diffusion extracellular to periplasm | Lead [extracellular space] <=> Lead [periplasm] | several | - | - | -
Lead (Pb+2) ABC transporter, periplasmatic | ATP [cytosol] + H2O [cytosol] + Lead [cytosol] => ADP [cytosol] + H+ [cytosol] + Lead [periplasm] + phosphate [cytosol] | several | - | - | -
p-Cresol diffusion extracellular to periplasm | p-Cresol [extracellular space] <=> p-Cresol [periplasm] | several | - | - | -
p-cresol transport via proton symport, periplasmatic | H+ [periplasm] + p-Cresol [periplasm] <=> H+ [cytosol] + p-Cresol [cytosol] | several | - | - | -
Protoheme diffusion extracellular to periplasm | Protoheme [extracellular space] <=> Protoheme [periplasm] | several | - | - | -
Heme transport via ABC system, periplasmatic | ATP [cytosol] + H2O [cytosol] + Protoheme [periplasm] => ADP [cytosol] + H+ [cytosol] + Protoheme [cytosol] + phosphate [cytosol] | several | - | - | -
L-phenylalanine diffusion extracellular to periplasm | L-phenylalanine [extracellular space] <=> L-phenylalanine [periplasm] | several | - | - | -
L-phenylalanine transport via proton symport, periplasmatic | H+ [periplasm] + L-phenylalanine [periplasm] => H+ [cytosol] + L-phenylalanine [cytosol] | several | - | - | -
Transport of L-Phenylalanine  via Diffusion, periplasmatic | L-phenylalanine [periplasm] <=> L-phenylalanine [cytosol] | several | - | - | -
3-(3-Hydroxyphenyl)Propionate Glucuronide diffusion extracellular to periplasm | 3-(3-Hydroxyphenyl)Propionate Glucuronide [extracellular space] <=> 3-(3-Hydroxyphenyl)Propionate Glucuronide [periplasm] | several | - | - | -
Glucuronate transport in via proton symport 3-(3-Hydroxyphenyl)Propionate Glucuronide, periplasmatic | H+ [periplasm] + 3-(3-Hydroxyphenyl)Propionate Glucuronide [periplasm] => H+ [cytosol] + 3-(3-Hydroxyphenyl)Propionate Glucuronide [cytosol] | several | - | - | -
beta-glucuronidase reaction product export 3-(3-hydroxyphenyl)propionate, periplasmatic | p-hydroxyphenylpropionic acid [cytosol] => p-hydroxyphenylpropionic acid [periplasm] | several | - | - | -
p-hydroxyphenylpropionic acid diffusion extracellular to periplasm | p-hydroxyphenylpropionic acid [extracellular space] <=> p-hydroxyphenylpropionic acid [periplasm] | several | - | - | -
Phenacetin Glucuronide diffusion extracellular to periplasm | Phenacetin Glucuronide [extracellular space] <=> Phenacetin Glucuronide [periplasm] | several | - | - | -
Glucuronate transport in via proton symport Phenacetin Glucuronide, periplasmatic | H+ [periplasm] + Phenacetin Glucuronide [periplasm] => H+ [cytosol] + Phenacetin Glucuronide [cytosol] | several | - | - | -
Pimelate diffusion extracellular to periplasm | Pimelate [extracellular space] <=> Pimelate [periplasm] | several | - | - | -
pimelate transport via diffusion, reversible, periplasmatic | Pimelate [periplasm] <=> Pimelate [cytosol] | several | - | - | -
phosphate transport via ABC system, periplasmatic | ATP [cytosol] + H2O [cytosol] + phosphate [periplasm] => ADP [cytosol] + H+ [cytosol] + 2 phosphate [cytosol] | several | - | - | -
PIt6b irreversible, periplasmatic | H+ [periplasm] + phosphate [periplasm] => H+ [cytosol] + phosphate [cytosol] | several | - | - | -
PIt7ir, periplasmatic | 3 Sodium [periplasm] + phosphate [periplasm] => 3 Sodium [cytosol] + phosphate [cytosol] | several | - | - | -
hydrogenphosphate diffusion extracellular to periplasm | phosphate [extracellular space] <=> phosphate [periplasm] | several | - | - | -
(R)-Pantothenate diffusion extracellular to periplasm | (R)-Pantothenate [extracellular space] <=> (R)-Pantothenate [periplasm] | several | - | - | -
Pantothenate sodium symporter, periplasmatic | Sodium [periplasm] + (R)-Pantothenate [periplasm] => Sodium [cytosol] + (R)-Pantothenate [cytosol] | several | - | - | -
Propionate transport via proton symport reversible, periplasmatic | H+ [cytosol] + Propionate [cytosol] <=> H+ [periplasm] + Propionate [periplasm] | several | - | - | -
propionate diffusion extracellular to periplasm | Propionate [extracellular space] <=> Propionate [periplasm] | several | - | - | -
Diphosphate exporter, periplasmatic | Diphosphate [cytosol] => Diphosphate [periplasm] | several | - | - | -
Diphosphate diffusion extracellular to periplasm | Diphosphate [extracellular space] <=> Diphosphate [periplasm] | several | - | - | -
Phenylpropanoate diffusion extracellular to periplasm | Phenylpropanoate [extracellular space] <=> Phenylpropanoate [periplasm] | several | - | - | -
3-phenylpropionate transport via proton symport, reversible, periplasmatic | H+ [periplasm] + Phenylpropanoate [periplasm] <=> H+ [cytosol] + Phenylpropanoate [cytosol] | several | - | - | -
Probenecid Acyl Beta-D-Glucuronide diffusion extracellular to periplasm | Probenecid Acyl Beta-D-Glucuronide [extracellular space] <=> Probenecid Acyl Beta-D-Glucuronide [periplasm] | several | - | - | -
Glucuronate transport in via proton symport Probenecid Acyl Beta-D-Glucuronide, periplasmatic | H+ [periplasm] + Probenecid Acyl Beta-D-Glucuronide [periplasm] => H+ [cytosol] + Probenecid Acyl Beta-D-Glucuronide [cytosol] | several | - | - | -
beta-glucuronidase reaction product export Probenecid, periplasmatic | Probenecid [cytosol] => Probenecid [periplasm] | several | - | - | -
Probenecid diffusion extracellular to periplasm | Probenecid [extracellular space] <=> Probenecid [periplasm] | several | - | - | -
Prontosil Glucuronide diffusion extracellular to periplasm | Prontosil Glucuronide [extracellular space] <=> Prontosil Glucuronide [periplasm] | several | - | - | -
Glucuronate transport in via proton symport Prontosil Glucuronide, periplasmatic | H+ [periplasm] + Prontosil Glucuronide [periplasm] => H+ [cytosol] + Prontosil Glucuronide [cytosol] | several | - | - | -
beta-glucuronidase reaction product export Prontosil, periplasmatic | Prontosil [cytosol] => Prontosil [periplasm] | several | - | - | -
Prontosil diffusion extracellular to periplasm | Prontosil [extracellular space] <=> Prontosil [periplasm] | several | - | - | -
Propranolol Glucuronide diffusion extracellular to periplasm | Propranolol Glucuronide [extracellular space] <=> Propranolol Glucuronide [periplasm] | several | - | - | -
Glucuronate transport in via proton symport Propranolol Glucuronide, periplasmatic | H+ [periplasm] + Propranolol Glucuronide [periplasm] => H+ [cytosol] + Propranolol Glucuronide [cytosol] | several | - | - | -
beta-glucuronidase reaction product export Propranolol, periplasmatic | Propranolol [cytosol] => Propranolol [periplasm] | several | - | - | -
Propranolol diffusion extracellular to periplasm | Propranolol [extracellular space] <=> Propranolol [periplasm] | several | - | - | -
L-proline diffusion extracellular to periplasm | L-proline [extracellular space] <=> L-proline [periplasm] | several | - | - | -
Transport of Proline via Pat4, periplasmatic | L-proline [periplasm] <=> L-proline [cytosol] | several | - | - | -
L-proline transport via ABC system, periplasmatic | ATP [cytosol] + H2O [cytosol] + L-proline [periplasm] => ADP [cytosol] + H+ [cytosol] + phosphate [cytosol] + L-proline [cytosol] | several | - | - | -
L proline transport in via proton symport, periplasmatic | H+ [periplasm] + L-proline [periplasm] => H+ [cytosol] + L-proline [cytosol] | several | - | - | -
Na+/Proline-L Symporter, periplasmatic | Sodium [periplasm] + L-proline [periplasm] => Sodium [cytosol] + L-proline [cytosol] | several | - | - | -
Paroxetine Mii Glucuronide diffusion extracellular to periplasm | Paroxetine Mii Glucuronide [extracellular space] <=> Paroxetine Mii Glucuronide [periplasm] | several | - | - | -
Glucuronate transport in via proton symport Paroxetine Mii Glucuronide, periplasmatic | H+ [periplasm] + Paroxetine Mii Glucuronide [periplasm] => H+ [cytosol] + Paroxetine Mii Glucuronide [cytosol] | several | - | - | -
beta-glucuronidase reaction product export Paroxetine Mii, periplasmatic | Paroxetine Mii [cytosol] => Paroxetine Mii [periplasm] | several | - | - | -
Paroxetine Mii diffusion extracellular to periplasm | Paroxetine Mii [extracellular space] <=> Paroxetine Mii [periplasm] | several | - | - | -
Paroxetine Mi Glucuronide diffusion extracellular to periplasm | Paroxetine Mi Glucuronide [extracellular space] <=> Paroxetine Mi Glucuronide [periplasm] | several | - | - | -
Glucuronate transport in via proton symport Paroxetine Mi Glucuronide, periplasmatic | H+ [periplasm] + Paroxetine Mi Glucuronide [periplasm] => H+ [cytosol] + Paroxetine Mi Glucuronide [cytosol] | several | - | - | -
beta-glucuronidase reaction product export Paroxetine Mi, periplasmatic | Paroxetine Mi [cytosol] => Paroxetine Mi [periplasm] | several | - | - | -
Paroxetine Mi diffusion extracellular to periplasm | Paroxetine Mi [extracellular space] <=> Paroxetine Mi [periplasm] | several | - | - | -
pitavastatin-glucuronide diffusion extracellular to periplasm | pitavastatin-glucuronide [extracellular space] <=> pitavastatin-glucuronide [periplasm] | several | - | - | -
Glucuronate transport in via proton symport pitavastatin-glucuronide, periplasmatic | H+ [periplasm] + pitavastatin-glucuronide [periplasm] => H+ [cytosol] + pitavastatin-glucuronide [cytosol] | several | - | - | -
beta-glucuronidase reaction product export pitavastatin, periplasmatic | pitavastatin [cytosol] => pitavastatin [periplasm] | several | - | - | -
pitavastatin diffusion extracellular to periplasm | pitavastatin [extracellular space] <=> pitavastatin [periplasm] | several | - | - | -
pravastatin glucuronide diffusion extracellular to periplasm | pravastatin glucuronide [extracellular space] <=> pravastatin glucuronide [periplasm] | several | - | - | -
Glucuronate transport in via proton symport pravastatin glucuronide, periplasmatic | H+ [periplasm] + pravastatin glucuronide [periplasm] => H+ [cytosol] + pravastatin glucuronide [cytosol] | several | - | - | -
beta-glucuronidase reaction product export pravastatin, periplasmatic | pravastatin [cytosol] => pravastatin [periplasm] | several | - | - | -
pravastatin diffusion extracellular to periplasm | pravastatin [extracellular space] <=> pravastatin [periplasm] | several | - | - | -
Pyridoxamine diffusion extracellular to periplasm | Pyridoxamine [extracellular space] <=> Pyridoxamine [periplasm] | several | - | - | -
Pyridoxamine transport via ECF transporter, periplasmatic | ATP [cytosol] + H2O [cytosol] + Pyridoxamine [periplasm] => ADP [cytosol] + H+ [cytosol] + phosphate [cytosol] + Pyridoxamine [cytosol] | several | - | - | -
Pyridoxine diffusion extracellular to periplasm | Pyridoxine [extracellular space] <=> Pyridoxine [periplasm] | several | - | - | -
Pyridoxine transport via ECF transporter, periplasmatic | ATP [cytosol] + H2O [cytosol] + Pyridoxine [periplasm] => ADP [cytosol] + H+ [cytosol] + phosphate [cytosol] + Pyridoxine [cytosol] | several | - | - | -
Pyridoxal diffusion extracellular to periplasm | Pyridoxal [extracellular space] <=> Pyridoxal [periplasm] | several | - | - | -
Pyridoxal transport via ECF transporter, periplasmatic | ATP [cytosol] + H2O [cytosol] + Pyridoxal [periplasm] => ADP [cytosol] + H+ [cytosol] + phosphate [cytosol] + Pyridoxal [cytosol] | several | - | - | -
Lactam N-Glucuronide Of R406 diffusion extracellular to periplasm | Lactam N-Glucuronide Of R406 [extracellular space] <=> Lactam N-Glucuronide Of R406 [periplasm] | several | - | - | -
Glucuronate transport in via proton symport Lactam N-Glucuronide Of R406, periplasmatic | H+ [periplasm] + Lactam N-Glucuronide Of R406 [periplasm] => H+ [cytosol] + Lactam N-Glucuronide Of R406 [cytosol] | several | - | - | -
beta-glucuronidase reaction product export R406, periplasmatic | R406 [cytosol] => R406 [periplasm] | several | - | - | -
R406 diffusion extracellular to periplasm | R406 [extracellular space] <=> R406 [periplasm] | several | - | - | -
Glucuronide R529 diffusion extracellular to periplasm | Glucuronide R529 [extracellular space] <=> Glucuronide R529 [periplasm] | several | - | - | -
Glucuronate transport in via proton symport Glucuronide R529, periplasmatic | H+ [periplasm] + Glucuronide R529 [periplasm] => H+ [cytosol] + Glucuronide R529 [cytosol] | several | - | - | -
beta-glucuronidase reaction product export R529, periplasmatic | R529 [cytosol] => R529 [periplasm] | several | - | - | -
R529 diffusion extracellular to periplasm | R529 [extracellular space] <=> R529 [periplasm] | several | - | - | -
R788 (Fostamatinib) diffusion extracellular to periplasm | R788 (Fostamatinib) [extracellular space] <=> R788 (Fostamatinib) [periplasm] | several | - | - | -
regorafenib-N-?î?Ö-glucuronide diffusion extracellular to periplasm | regorafenib-N-ß-glucuronide [extracellular space] <=> regorafenib-N-ß-glucuronide [periplasm] | several | - | - | -
Glucuronate transport in via proton symport regorafenib-glucuronide, periplasmatic | H+ [periplasm] + regorafenib-N-ß-glucuronide [periplasm] => H+ [cytosol] + regorafenib-N-ß-glucuronide [cytosol] | several | - | - | -
beta-glucuronidase reaction product export regorafenib, periplasmatic | Regorafenib [cytosol] => Regorafenib [periplasm] | several | - | - | -
Regorafenib diffusion extracellular to periplasm | Regorafenib [extracellular space] <=> Regorafenib [periplasm] | several | - | - | -
Repaglinide Acyl-Beta-D-Glucuronide diffusion extracellular to periplasm | Repaglinide Acyl-Beta-D-Glucuronide [extracellular space] <=> Repaglinide Acyl-Beta-D-Glucuronide [periplasm] | several | - | - | -
Glucuronate transport in via proton symport Repaglinide Acyl-Beta-D-Glucuronide, periplasmatic | H+ [periplasm] + Repaglinide Acyl-Beta-D-Glucuronide [periplasm] => H+ [cytosol] + Repaglinide Acyl-Beta-D-Glucuronide [cytosol] | several | - | - | -
beta-glucuronidase reaction product export Repaglinide, periplasmatic | Repaglinide [cytosol] => Repaglinide [periplasm] | several | - | - | -
Repaglinide diffusion extracellular to periplasm | Repaglinide [extracellular space] <=> Repaglinide [periplasm] | several | - | - | -
Riboflavin diffusion extracellular to periplasm | Riboflavin [extracellular space] <=> Riboflavin [periplasm] | several | - | - | -
riboflavin transport in via proton symport reversible, periplasmatic | H+ [periplasm] + Riboflavin [periplasm] <=> H+ [cytosol] + Riboflavin [cytosol] | several | - | - | -
D-ribose diffusion extracellular to periplasm | D-ribose [extracellular space] <=> D-ribose [periplasm] | several | - | - | -
D-ribose transport via ABC system, periplasmatic | ATP [cytosol] + H2O [cytosol] + D-ribose [periplasm] => ADP [cytosol] + H+ [cytosol] + phosphate [cytosol] + D-ribose [cytosol] | several | 3.6.3.17 | - | -
D-ribose transport out via ABC system, periplasmatic | ATP [cytosol] + H2O [cytosol] + D-ribose [cytosol] => ADP [cytosol] + H+ [cytosol] + phosphate [cytosol] + D-ribose [periplasm] | several | - | - | -
L-Rhamnose diffusion extracellular to periplasm | L-Rhamnose [extracellular space] <=> L-Rhamnose [periplasm] | several | - | - | -
L-rhamnose transport via proton symport, periplasmatic | H+ [periplasm] + L-Rhamnose [periplasm] <=> H+ [cytosol] + L-Rhamnose [cytosol] | several | - | - | -
SKF 104557 Carbamyl Glucuronide diffusion extracellular to periplasm | SKF 104557 Carbamyl Glucuronide [extracellular space] <=> SKF 104557 Carbamyl Glucuronide [periplasm] | several | - | - | -
Glucuronate transport in via proton symport SKF 104557 Carbamyl Glucuronide, periplasmatic | H+ [periplasm] + SKF 104557 Carbamyl Glucuronide [periplasm] => H+ [cytosol] + SKF 104557 Carbamyl Glucuronide [cytosol] | several | - | - | -
beta-glucuronidase reaction product export SKF 104557  (N-Despropyl Ropinirole), periplasmatic | SKF 104557 (N-Despropyl Ropinirole) [cytosol] => SKF 104557 (N-Despropyl Ropinirole) [periplasm] | several | - | - | -
SKF 104557  (N-Despropyl Ropinirole) diffusion extracellular to periplasm | SKF 104557 (N-Despropyl Ropinirole) [extracellular space] <=> SKF 104557 (N-Despropyl Ropinirole) [periplasm] | several | - | - | -
SKF 96990 Glucuronide diffusion extracellular to periplasm | SKF 96990 Glucuronide [extracellular space] <=> SKF 96990 Glucuronide [periplasm] | several | - | - | -
Glucuronate transport in via proton symport SKF 96990 Glucuronide, periplasmatic | H+ [periplasm] + SKF 96990 Glucuronide [periplasm] => H+ [cytosol] + SKF 96990 Glucuronide [cytosol] | several | - | - | -
beta-glucuronidase reaction product export SKF 96990, periplasmatic | SKF 96990 [cytosol] => SKF 96990 [periplasm] | several | - | - | -
SKF 96990 diffusion extracellular to periplasm | SKF 96990 [extracellular space] <=> SKF 96990 [periplasm] | several | - | - | -
SKF 89124 Glucuronide diffusion extracellular to periplasm | SKF 89124 Glucuronide [extracellular space] <=> SKF 89124 Glucuronide [periplasm] | several | - | - | -
Glucuronate transport in via proton symport SKF 89124 Glucuronide, periplasmatic | H+ [periplasm] + SKF 89124 Glucuronide [periplasm] => H+ [cytosol] + SKF 89124 Glucuronide [cytosol] | several | - | - | -
beta-glucuronidase reaction product export Hydroxy Ropinirole, periplasmatic | Hydroxy Ropinirole [cytosol] => Hydroxy Ropinirole [periplasm] | several | - | - | -
Hydroxy Ropinirole diffusion extracellular to periplasm | Hydroxy Ropinirole [extracellular space] <=> Hydroxy Ropinirole [periplasm] | several | - | - | -
rosuvastatin-glucuronide diffusion extracellular to periplasm | rosuvastatin-glucuronide [extracellular space] <=> rosuvastatin-glucuronide [periplasm] | several | - | - | -
Glucuronate transport in via proton symport rosuvastatin-glucuronide, periplasmatic | H+ [periplasm] + rosuvastatin-glucuronide [periplasm] => H+ [cytosol] + rosuvastatin-glucuronide [cytosol] | several | - | - | -
beta-glucuronidase reaction product export rosuvastatin, periplasmatic | rosuvastatin [cytosol] => rosuvastatin [periplasm] | several | - | - | -
rosuvastatin diffusion extracellular to periplasm | rosuvastatin [extracellular space] <=> rosuvastatin [periplasm] | several | - | - | -
R-6-Hydroxywarfarin Glucuronate diffusion extracellular to periplasm | R-6-Hydroxywarfarin Glucuronate [extracellular space] <=> R-6-Hydroxywarfarin Glucuronate [periplasm] | several | - | - | -
Glucuronate transport in via proton symport R-6-Hydroxywarfarin Glucuronate, periplasmatic | R-6-Hydroxywarfarin Glucuronate [periplasm] + H+ [periplasm] => R-6-Hydroxywarfarin Glucuronate [cytosol] + H+ [cytosol] | several | - | - | -
beta-glucuronidase reaction product export R-6-Hydroxywarfarin, periplasmatic | R-6-Hydroxywarfarin [cytosol] => R-6-Hydroxywarfarin [periplasm] | several | - | - | -
R-6-Hydroxywarfarin diffusion extracellular to periplasm | R-6-Hydroxywarfarin [extracellular space] <=> R-6-Hydroxywarfarin [periplasm] | several | - | - | -
R-7-Hydroxy Warfarin Glucuronate diffusion extracellular to periplasm | R-7-Hydroxy Warfarin Glucuronate [extracellular space] <=> R-7-Hydroxy Warfarin Glucuronate [periplasm] | several | - | - | -
Glucuronate transport in via proton symport R-7-Hydroxy Warfarin Glucuronate, periplasmatic | R-7-Hydroxy Warfarin Glucuronate [periplasm] + H+ [periplasm] => R-7-Hydroxy Warfarin Glucuronate [cytosol] + H+ [cytosol] | several | - | - | -
beta-glucuronidase reaction product export R-7-Hydroxywarfarin, periplasmatic | R-7-Hydroxywarfarin [cytosol] => R-7-Hydroxywarfarin [periplasm] | several | - | - | -
R-7-Hydroxywarfarin diffusion extracellular to periplasm | R-7-Hydroxywarfarin [extracellular space] <=> R-7-Hydroxywarfarin [periplasm] | several | - | - | -
R-8-Hydroxywarfarin Glucuronate diffusion extracellular to periplasm | R-8-Hydroxywarfarin Glucuronate [extracellular space] <=> R-8-Hydroxywarfarin Glucuronate [periplasm] | several | - | - | -
Glucuronate transport in via proton symport R-8-Hydroxywarfarin Glucuronate, periplasmatic | R-8-Hydroxywarfarin Glucuronate [periplasm] + H+ [periplasm] => R-8-Hydroxywarfarin Glucuronate [cytosol] + H+ [cytosol] | several | - | - | -
beta-glucuronidase reaction product export R-8-Hydroxywarfarin, periplasmatic | R-8-Hydroxywarfarin [cytosol] => R-8-Hydroxywarfarin [periplasm] | several | - | - | -
R-8-Hydroxywarfarin diffusion extracellular to periplasm | R-8-Hydroxywarfarin [extracellular space] <=> R-8-Hydroxywarfarin [periplasm] | several | - | - | -
Salicin diffusion extracellular to periplasm | Salicin [extracellular space] <=> Salicin [periplasm] | several | - | - | -
salicin transport via PEP:Pyr PTS, periplasmatic | Phosphoenolpyruvate [cytosol] + Salicin [periplasm] => Pyruvate [cytosol] + Salicin 6-phosphate [cytosol] | several | - | - | -
D-glucitol diffusion extracellular to periplasm | D-glucitol [extracellular space] <=> D-glucitol [periplasm] | several | - | - | -
D sorbitol transport via PEPPyr PTS, periplasmatic | Phosphoenolpyruvate [cytosol] + D-glucitol [periplasm] => Pyruvate [cytosol] + D-Sorbitol 6-phosphate [cytosol] | several | - | - | -
beta-glucuronidase reaction product export Sb-611855 (Intermediate Of M3), periplasmatic | Sb-611855 (Intermediate Of M3) [cytosol] => Sb-611855 (Intermediate Of M3) [periplasm] | several | - | - | -
Sb-611855 (Intermediate Of M3) diffusion extracellular to periplasm | Sb-611855 (Intermediate Of M3) [extracellular space] <=> Sb-611855 (Intermediate Of M3) [periplasm] | several | - | - | -
beta-glucuronidase reaction product export Sb_Y (Intermediate Of M4), periplasmatic | Sb_Y (Intermediate Of M4) [cytosol] => Sb_Y (Intermediate Of M4) [periplasm] | several | - | - | -
Sb_Y (Intermediate Of M4) diffusion extracellular to periplasm | Sb_Y (Intermediate Of M4) [extracellular space] <=> Sb_Y (Intermediate Of M4) [periplasm] | several | - | - | -
SCH 488128 diffusion extracellular to periplasm | SCH 488128 [extracellular space] <=> SCH 488128 [periplasm] | several | - | - | -
Glucuronate transport in via proton symport SCH 488128, periplasmatic | H+ [periplasm] + SCH 488128 [periplasm] => H+ [cytosol] + SCH 488128 [cytosol] | several | - | - | -
SCH 57871 Glucuronide diffusion extracellular to periplasm | SCH 57871 Glucuronide [extracellular space] <=> SCH 57871 Glucuronide [periplasm] | several | - | - | -
Glucuronate transport in via proton symport SCH 57871 Glucuronide, periplasmatic | H+ [periplasm] + SCH 57871 Glucuronide [periplasm] => H+ [cytosol] + SCH 57871 Glucuronide [cytosol] | several | - | - | -

Subsystem: Transport, periplasmatic